Exchange and demand reactions in Laribacter hongkongensis HLHK9
Subsystem of KBase model GCF_000021025.1, a genome-scale metabolic model of Laribacter hongkongensis HLHK9. It holds 105 reactions.

Boundary reactions, extracellular space, leaves the system: Gly-Gln; ARSENOBETAINE; L-Serine; BET; Gly-Cys; L-Aspartate; GABA; D-Mannitol; L-methionine R-oxide; Sulfoacetate; hexanesulfonate; Gly-Met; Taurine; Spermidine; L-Cysteate; gly-asp-L; Vitamin B12; N-Acetyl-D-glucosamine; L-Alanine; Fumarate; Gly-Phe; Ornithine; Thyminose; Isethionate; Thiamin; D-Methionine; Sorbitol; Hg2+; Sucrose; Maltose; Nitrite; MOPS; Ala-His; Uracil; Ursin; Cys-Gly; H2S2O3; L-Glutamine; L-Valine; Ala-Gln; Cd2+; Cbl; L-alanylglycine; Ala-Leu; L-Methionine S-oxide; L-Glutamate; GLUM; Pb; L-Methionine; PAN; CO2; Succinate; Vitamin B12r; L-Arginine; Gly-Tyr; ala-L-asp-L; Gly-Leu; methanesulfonate; ala-L-glu-L; L-Lysine; Nitrate; gly-glu-L; met-L-ala-L; ocdca; Palmitate; L-Leucine; 4-Hydroxy-benzylalcohol; D-Ribose; gly-pro-L; Myristic acid; PPi; Putrescine; TRHL; ethanesulfonate; Salicin; L-Isoleucine; Dulcose; D-Mannose; XAN; HYXN; butanesulfonate; Urea; ala-L-Thr-L; gly-asn-L; D-Fructose.

Boundary reactions, extracellular space, both ways: Fe2+; Ca2+; O2; H+; Sulfate; Cl-; Mn2+; fe3; K+; Co2+; Phosphate; Cu2+; Zn2+; Mg; D-Glucose; NH3; Na+; H2O.

Boundary reactions, cytosol, leaves the system: Biomass; S-Adenosyl-4-methylthio-2-oxobutanoate.